CH (cumbof/muODE): L-phenylalanine biosynthesis I
Organism: an organism or community that the file does not name
11 reactions and 2 genes.

reaction | equation | compartment | EC | gene rule | PMID
L-Aspartate:2-oxoglutarate aminotransferase | 2-Oxoglutarate + L-Aspartate <=> Oxaloacetate + L-Glutamate | cytosol | 2.6.1.1, 2.6.1.57, 2.6.1.27 | CP036523_1_1807 or CP036523_1_2234 | -
L-Tryptophan:2-oxoglutarate aminotransferase | 2-Oxoglutarate + L-Tryptophan <=> L-Glutamate + Indolepyruvate | cytosol | 2.6.1.1, 2.6.1.57, 2.6.1.27 | CP036523_1_1807 or CP036523_1_2234 | -
L-Phenylalanine:2-oxoglutarate aminotransferase | 2-Oxoglutarate + L-Phenylalanine <=> L-Glutamate + Phenylpyruvate | cytosol | 2.6.1.1, 2.6.1.57, 2.6.1.27 | CP036523_1_1807 or CP036523_1_2234 | -
L-Tyrosine:2-oxoglutarate aminotransferase | 2-Oxoglutarate + L-Tyrosine <=> L-Glutamate + p-hydroxyphenylpyruvate | cytosol | 2.6.1.1, 2.6.1.57, 2.6.1.27 | CP036523_1_1807 or CP036523_1_2234 | -
L-Cysteine:2-oxoglutarate aminotransferase | 2-Oxoglutarate + L-Cysteine <=> L-Glutamate + Mercaptopyruvate | cytosol | 2.6.1.1, 2.6.1.57, 2.6.1.27 | CP036523_1_1807 or CP036523_1_2234 | -
L-Cysteate:2-oxoglutarate aminotransferase | 2-Oxoglutarate + L-Cysteate <=> L-Glutamate + 3-Sulfopyruvate | cytosol | 2.6.1.1, 2.6.1.57, 2.6.1.27 | CP036523_1_1807 or CP036523_1_2234 | -
3-Sulfino-L-alanine:2-oxoglutarate aminotransferase | 2-Oxoglutarate + 3-Sulfinoalanine <=> L-Glutamate + 3-Sulfinopyruvate | cytosol | 2.6.1.1, 2.6.1.57, 2.6.1.27 | CP036523_1_1807 or CP036523_1_2234 | -
5-Hydroxy-L-tryptophan:2-oxoglutarate aminotransferase | 2-Oxoglutarate + 5-Hydroxy-L-tryptophan <=> L-Glutamate + 5-Hydroxyindolepyruvate | cytosol | 2.6.1.1, 2.6.1.57, 2.6.1.27 | CP036523_1_1807 or CP036523_1_2234 | -
2-keto-4-methylthiobutyrate transamination | L-Glutamate + 4-methylthio 2-oxobutyrate <=> L-Methionine + 2-Oxoglutarate | cytosol | 2.6.1.1, 2.6.1.57, 2.6.1.27 | CP036523_1_1807 or CP036523_1_2234 | -
L-erythro-4-Hydroxyglutamate:2-oxoglutarate aminotransferase | 2-Oxoglutarate + (2S,4R)-2-amino-4-hydroxypentanedioate <=> L-Glutamate + (2R)-2-hydroxy-4-oxopentanedioate | cytosol | 2.6.1.1, 2.6.1.57, 2.6.1.27 | CP036523_1_1807 or CP036523_1_2234 | -
L-arogenate:2-oxoglutarate aminotransferase | Oxaloacetate + Pretyrosine <=> L-Aspartate + Prephenate | cytosol | 2.6.1.1, 2.6.1.57, 2.6.1.27 | CP036523_1_1807 or CP036523_1_2234 | -

Genes: CP036523_1_1807, CP036523_1_2234